Pathway: O-Antigen repeat unit biosynthesis - Bacillus cereus 03BB102
KEGG pathway bcx00542
Organism: Bacillus cereus 03BB102 (Prokaryotes > Bacteria > Bacilli > Bacillus)
The steps and any description are KEGG's general ones. This genome's genes are matched to them by orthology.
Class: Metabolism > Glycan biosynthesis and metabolism

[Genes]
- BCA_5331: glycosyltransferase, group 4 family [K02851; EC 2.7.8.33, 2.7.8.35]
